# Cardiolipin Biosynthesis CL(18:1(9Z)/22:6(4Z,7Z,10Z,13Z,16Z,19Z)/18:2(9Z,12Z)/18:2(9Z,12Z)) (SMP0071136, PW072152)

Organism: Mus musculus
Category: Metabolic
Propagated by homology from PW030117

## Summary
Cardiolipin (CL) is an important component of the inner mitochondrial membrane where it constitutes about 20% of the total lipid composition. It is essential for the optimal function of numerous enzymes that are involved in mitochondrial energy metabolism (Wikipedia). Cardiolipin biosynthesis occurs mainly in the mitochondria, but there also exists an alternative synthesis route for CDP-diacylglycerol that takes place in the endoplasmic reticulum. This second route may supplement this pathway. All membrane-localized enzymes are coloured dark green in the image. First, dihydroxyacetone phosphate (or glycerone phosphate) from glycolysis is used by the cytosolic enzyme glycerol-3-phosphate dehydrogenase [NAD(+)] to synthesize sn-glycerol 3-phosphate. Second, the mitochondrial outer membrane enzyme glycerol-3-phosphate acyltransferase esterifies an acyl-group to the sn-1 position of sn-glycerol 3-phosphate to form 1-acyl-sn-glycerol 3-phosphate (lysophosphatidic acid or LPA). Third, the enzyme 1-acyl-sn-glycerol-3-phosphate acyltransferase converts LPA into phosphatidic acid (PA or 1,2-diacyl-sn-glycerol 3-phosphate) by esterifying an acyl-group to the sn-2 position of the glycerol backbone. PA is then transferred to the inner mitochondrial membrane to continue cardiolipin synthesis. Fourth, magnesium-dependent phosphatidate cytidylyltransferase catalyzes the conversion of PA into CDP-diacylglycerol. Fifth, CDP-diacylglycerol--glycerol-3-phosphate 3-phosphatidyltransferase synthesizes phosphatidylglycerophosphate (PGP). Sixth, phosphatidylglycerophosphatase and protein-tyrosine phosphatase dephosphorylates PGP to form phosphatidylglycerol (PG). Last, cardiolipin synthase catalyzes the synthesis of cardiolipin by transferring a phosphatidyl group from a second CDP-diacylglycerol to PG. It requires a divalent metal cation cofactor.

## Reactions
1. NADH + Dihydroxyacetone phosphate + Hydrogen Ion => NAD + Glycerol 3-phosphate; catalyst: Glycerol-3-phosphate dehydrogenase [NAD(+)], cytoplasmic (Gpd1)
2. Oleoyl-CoA + Glycerol 3-phosphate => Coenzyme A + LPA(18:1(9Z)/0:0); catalyst: Glycerol-3-phosphate acyltransferase 1, mitochondrial (Gpam)
3. Docosahexaenoyl-CoA + LPA(18:1(9Z)/0:0) => Coenzyme A + PA(18:1(9Z)/22:6(4Z,7Z,10Z,13Z,16Z,19Z)); catalyst: 1-acyl-sn-glycerol-3-phosphate acyltransferase epsilon (Agpat5)
4. Transport: PA(18:1(9Z)/22:6(4Z,7Z,10Z,13Z,16Z,19Z)) [Mitochondrial Outer Membrane] => PA(18:1(9Z)/22:6(4Z,7Z,10Z,13Z,16Z,19Z)) [Mitochondrial Inner Membrane]
5. Cytidine triphosphate + PA(18:1(9Z)/22:6(4Z,7Z,10Z,13Z,16Z,19Z)) => CDP-DG(18:1(9Z)/22:6(4Z,7Z,10Z,13Z,16Z,19Z)) + Pyrophosphate; catalyst: Phosphatidate cytidylyltransferase 2 (Cds2); EC 2.7.7.41
6. CDP-DG(18:1(9Z)/22:6(4Z,7Z,10Z,13Z,16Z,19Z)) + Glycerol 3-phosphate => Cytidine monophosphate + PGP(18:1(9Z)/22:6(4Z,7Z,10Z,13Z,16Z,19Z)); catalyst: CDP-diacylglycerol--glycerol-3-phosphate 3-phosphatidyltransferase, mitochondrial (Pgs1); EC 2.7.8.5
7. Water + PGP(18:1(9Z)/22:6(4Z,7Z,10Z,13Z,16Z,19Z)) => PG(18:1(9Z)/22:6(4Z,7Z,10Z,13Z,16Z,19Z)) + Phosphate; catalyst: Phosphatidylglycerophosphatase and protein-tyrosine phosphatase 1 (Ptpmt1)
8. CDP-DG(18:2(9Z,12Z)/18:2(9Z,12Z)) + PG(18:1(9Z)/22:6(4Z,7Z,10Z,13Z,16Z,19Z)) => Cytidine monophosphate + CL(18:1(9Z)/22:6(4Z,7Z,10Z,13Z,16Z,19Z)/18:2(9Z,12Z)/18:2(9Z,12Z)); catalyst: Cardiolipin synthase (CMP-forming) (Crls1)

## Linked pathways
Glycolysis via Dihydroxyacetone phosphate

## Proteins
Glycerol-3-phosphate acyltransferase 1, mitochondrial (Gpam, Q61586); Phosphatidylglycerophosphatase and protein-tyrosine phosphatase 1 (Ptpmt1, Q66GT5); CDP-diacylglycerol--glycerol-3-phosphate 3-phosphatidyltransferase, mitochondrial (Pgs1, Q8BHF7); Phosphatidate cytidylyltransferase 2 (Cds2, Q99L43); 1-acyl-sn-glycerol-3-phosphate acyltransferase epsilon (Agpat5, Q9D1E8); Cardiolipin synthase (CMP-forming) (Crls1, Q80ZM8); Glycerol-3-phosphate dehydrogenase [NAD(+)], cytoplasmic (Gpd1, P13707)

## Metabolites
CDP-DG(18:1(9Z)/22:6(4Z,7Z,10Z,13Z,16Z,19Z)); CDP-DG(18:2(9Z,12Z)/18:2(9Z,12Z)); CL(18:1(9Z)/22:6(4Z,7Z,10Z,13Z,16Z,19Z)/18:2(9Z,12Z)/18:2(9Z,12Z)); Coenzyme A; Cytidine monophosphate; Cytidine triphosphate; Dihydroxyacetone phosphate; Docosahexaenoyl-CoA; Glycerol 3-phosphate; Hydrogen Ion; LPA(18:1(9Z)/0:0); NAD; NADH; Oleoyl-CoA; PA(18:1(9Z)/22:6(4Z,7Z,10Z,13Z,16Z,19Z)); PG(18:1(9Z)/22:6(4Z,7Z,10Z,13Z,16Z,19Z)); PGP(18:1(9Z)/22:6(4Z,7Z,10Z,13Z,16Z,19Z)); Phosphate; Pyrophosphate; Water

## References
PMID 22409430